Aminosugar metabolism in Streptococcus mutans OMZ175
Subsystem of AGORA2 Streptococcus mutans OMZ175, a genome-scale metabolic model of Streptococcus mutans OMZ175, version 2.01. It holds 14 reactions and 18 genes.

reaction | equation | compartment | EC | gene rule | PMID
ACGAMK: N-Acetylglucosamine Kinase | N-acetyl-D-glucosamine + ATP → N-acetyl-D-glucosamine 6-phosphate(2-) + ADP + H+ | cytosol | 2.7.1.59 | - | -
ACGAMPM: Phosphoacetylglucosamine Mutase | N-acetyl-D-glucosamine 6-phosphate(2-) ⇌ N-Acetyl-D-glucosamine 1-phosphate | cytosol | 5.4.2.3 | WP_002270654.1 or SMU109_RS02670 | -
UAGDP: UDP-N-Acetylglucosamine Diphosphorylase | N-Acetyl-D-glucosamine 1-phosphate + H+ + UTP → Diphosphate + UDP-N-acetyl-alpha-D-glucosamine(2-) | cytosol | 2.7.7.23 | 857099.3.1150_5_4.peg | -
UAG2E: UDP-N-acetylglucosamine 2-epimerase | UDP-N-acetyl-alpha-D-glucosamine(2-) ⇌ UDP-N-acetyl-D-mannosamine | cytosol | 5.1.3.14 | SMU109_RS04940 or WP_002270402.1 | -
UACMAMAT: beta-1,4-N-acetylmannosaminyltransferase | UDP-N-acetyl-D-mannosamine + Undecaprenyl diphospho N-acetyl-glucosamine ⇌ N-Acetyl-beta-D-mannosaminyl-1,4-N-acetyl-D- glucosaminyldiphosphoundecaprenol + H+ + UDP | cytosol | 2.4.1.187 | - | -
UAG2EMA: UDP-N-acetyl-D-glucosamine 2-epimerase (Hydrolysis) | H2O + UDP-N-acetyl-alpha-D-glucosamine(2-) ⇌ N-acetyl-D-mannosamine + H+ + UDP | cytosol | 3.2.1.183, 5.1.3.14, 5.1.3.7 | SMU109_RS04940 or WP_002270402.1 | -
ACNAMS: N-acetylneuraminate synthase | N-acetyl-D-mannosamine + H2O + Phosphoenolpyruvate → N-acetylneuraminate + phosphate | cytosol | 2.5.1.56, 4.1.3.19 | WP_002270306.1 | -
UAG4E: UDP-N-Acetylglucosamine 4-Epimerase | UDP-N-acetyl-alpha-D-glucosamine(2-) ⇌ UDP-N-acetyl-D-galactosamine(2-) | cytosol | 5.1.3.7 | SMU109_RS08010 or SMU109_RS02790 or WP_002262881.1 | -
UAGCVT_r: UDP-N-acetylglucosamine 1-carboxyvinyltransferase (EC 2.5.1.7) | Phosphoenolpyruvate + UDP-N-acetyl-alpha-D-glucosamine(2-) ⇌ phosphate + UDP-N-acetyl-3-O-(1-carboxyvinyl)-D-glucosamine | cytosol | 2.5.1.7 | SMU109_RS03310 or murA [WP_002262937.1] or SMU109_RS05780 or WP_002266964.1 | -
AGDC: N-Acetylglucosamine-6-Phosphate Deacetylase | N-acetyl-D-glucosamine 6-phosphate(2-) + H2O → Acetate + D-Glucosamine 6-phosphate | cytosol | 3.5.1.25 | WP_019323086.1 or SMU109_RS02920 | -
G6PDA: Glucosamine-6-Phosphate Deaminase | D-Glucosamine 6-phosphate + H2O → D-Fructose 6-phosphate + Ammonium | cytosol | 3.5.99.6 | SMU109_RS03040 or WP_002265393.1 | -
GF6PTA: Glutamine-Fructose-6-Phosphate Transaminase | D-Fructose 6-phosphate + L-glutamine → D-Glucosamine 6-phosphate + L-glutamate | cytosol | 2.6.1.16 | 857099.3.626.peg | -
ACNAM9PL: N-Acetylneuraminate 9-Phosphate Pyruvate-Lyase (Pyruvate-Phosphorylating) | N-acetyl-D-mannosamine 6-phosphate(2-) + H2O + Phosphoenolpyruvate → N-Acetylneuraminate 9-phosphate + phosphate | cytosol | 2.5.1.57 | WP_002270306.1 | -
G4E: UDPglucosamine 4-epimerase | UDP-glucosamine ⇌ UDP-galactosamine | cytosol | - | SMU109_RS08010 or WP_002262881.1 or SMU109_RS02790 | -

Genes: WP_002270654.1, SMU109_RS02670, WP_002270306.1, WP_019323086.1, SMU109_RS02920, SMU109_RS08010, WP_002262881.1, SMU109_RS02790, SMU109_RS03040, WP_002265393.1, 857099.3.626.peg, SMU109_RS04940, WP_002270402.1, SMU109_RS03310, murA, SMU109_RS05780, WP_002266964.1, 857099.3.1150_5_4.peg